One subsystem of Lreu_LR14 (Lactobacillus_reuteri_MM41A_GEM), a genome-scale metabolic model of Limosilactobacillus reuteri: 89 reactions and 74 genes.
The model file names no subsystems; reactions are grouped by the subsystem or pathway that their identifiers have in BiGG, VMH, KEGG or MetaCyc, so a group may be only a fragment of its pathway.

reaction | equation | compartment | EC | gene rule | PMID
Adenylate kinase | AMP + ATP <=> 2 ADP | cytosol | 2.7.4.3 | DKZ31_01925 | -
Adentylate kinase (GTP) | AMP + GTP <=> ADP + GDP | cytosol | 2.7.4.10, 2.7.4.4 | DKZ31_01925 | -
Adentylate kinase (ITP) | AMP + ITP <=> ADP + IDP | cytosol | - | DKZ31_01925 | -
ADPribose diphosphatase | ADPribose + H2O => AMP + 2 H+ + Alpha-D-Ribose 5-phosphate | cytosol | 3.6.1.13 | (DKZ31_03005 or LLMG_RS10755_missing) or (lp_1790_missing or lp_2762_missing or DKZ31_03005) | -
Ap4A synthetase | 2 ATP + H+ => P1,P4-Bis(5'-adenosyl) tetraphosphate + Diphosphate | cytosol | 2.7.7.- | DKZ31_09390 | -
bis(5'-nucleosyl)-tetraphosphatase | P1,P4-Bis(5'-adenosyl) tetraphosphate + H2O => 2 ADP + 2 H+ | cytosol | 3.6.1.41 | DKZ31_11300 | -
Cytosine deaminase | Cytosine + H2O + H+ => Ammonium + Uracil | cytosol | 3.5.4.1 | DKZ31_03970 or DKZ31_10570 | -
Dihydrouracil dehydrogenase (NAD) | 5,6-dihydrouracil + NAD+ <=> H+ + NADH + Uracil | cytosol | 1.3.1.1 | DKZ31_09145 and DKZ31_09150 | -
Deoxyuridine phosphorylase | Deoxyuridine + Phosphate <=> 2-Deoxy-D-ribose 1-phosphate + Uracil | cytosol | 2.4.2.1, 2.4.2.2, 2.4.2.3, 2.4.2.4 | DKZ31_05650 or DKZ31_05655 | -
Purine-nucleoside phosphorylase (Deoxyadenosine) | Deoxyadenosine + Phosphate <=> 2-Deoxy-D-ribose 1-phosphate + Adenine | cytosol | 2.4.2.1 | DKZ31_05655 | -
Purine-nucleoside phosphorylase (Deoxyguanosine) | Deoxyguanosine + Phosphate <=> 2-Deoxy-D-ribose 1-phosphate + Guanine | cytosol | 2.4.2.1, 2.4.2.4 | b2407_missing or DKZ31_05655 | -
Purine-nucleoside phosphorylase (Deoxyinosine) | Deoxyinosine + Phosphate <=> 2-Deoxy-D-ribose 1-phosphate + Hypoxanthine | cytosol | 2.4.2.1, 2.4.2.4 | DKZ31_05655 or b2407_missing | -
Thymidine phosphorylase | Phosphate + Thymidine <=> 2-Deoxy-D-ribose 1-phosphate + Thymine | cytosol | 2.4.2.2, 2.4.2.4 | DKZ31_05650 | -
Hypoxanthine phosphoribosyltransferase (Hypoxanthine) | Hypoxanthine + 5-Phospho-alpha-D-ribose 1-diphosphate => IMP + Diphosphate | cytosol | 2.4.2.8 | (LLMG_RS05050_missing or DKZ31_09410) or (b0238_missing or DKZ31_08680) | -
5'-nucleotidase (IMP) | H2O + IMP => Inosine + Phosphate | cytosol | 3.1.3.5, 3.1.3.99 | DKZ31_10715 | -
Inosine hydrolase | H2O + Inosine => Hypoxanthine + D-Ribose | cytosol | 3.2.2.1, 3.2.2.2, 3.2.2.8 | DKZ31_11180 or lp_2825_missing or DKZ31_09705 | -
Purine-nucleoside phosphorylase (Inosine) | Inosine + Phosphate <=> Hypoxanthine + Alpha-D-Ribose 1-phosphate | cytosol | 2.4.2.1, 2.4.2.15 | b2407_missing or DKZ31_05655 | -
Purine-nucleoside phosphorylase (Adenosine) | Adenosine + Phosphate <=> Adenine + Alpha-D-Ribose 1-phosphate | cytosol | 2.4.2.1 | DKZ31_05655 | -
Adenine phosphoribosyltransferase | Adenine + 5-Phospho-alpha-D-ribose 1-diphosphate => AMP + Diphosphate | cytosol | 2.4.2.7, 2.4.2.8 | DKZ31_07480 or (DKZ31_09410 or DKZ31_08680) | -
Purine-nucleoside phosphorylase (Guanosine) | Guanosine + Phosphate <=> Guanine + Alpha-D-Ribose 1-phosphate | cytosol | 2.4.2.1, 2.4.2.15 | b2407_missing or DKZ31_05655 | -
Guanine phosphoribosyltransferase | Guanine + 5-Phospho-alpha-D-ribose 1-diphosphate => GMP + Diphosphate | cytosol | 2.4.2.22, 2.4.2.7, 2.4.2.8 | (LLMG_RS05050_missing or DKZ31_09410) or (DKZ31_08680 or b0238_missing) | -
Guanylate kinase (GMP:ATP) | ATP + GMP <=> ADP + GDP | cytosol | 2.7.4.8 | DKZ31_07255 or DKZ31_09070 | -
5'-nucleotidase (GMP) | GMP + H2O => Guanosine + Phosphate | cytosol | 3.1.3.5 | (b2361_missing or b2744_missing or b3399_missing or DKZ31_05195) or DKZ31_10715 | -
Purine-nucleoside phosphorylase (Xanthosine) | Phosphate + Xanthosine <=> Alpha-D-Ribose 1-phosphate + Xanthine | cytosol | 2.4.2.-, 2.4.2.1 | DKZ31_05655 | -
pyrimidine-nucleoside phosphorylase (uracil) | Phosphate + Uridine <=> Alpha-D-Ribose 1-phosphate + Uracil | cytosol | 2.4.2.2, 2.4.2.3 | DKZ31_05650 | -
Uracil phosphoribosyltransferase | 5-Phospho-alpha-D-ribose 1-diphosphate + Uracil => Diphosphate + UMP | cytosol | 2.4.2.9 | DKZ31_06845 | -
5'-nucleotidase (UMP) | H2O + UMP => Phosphate + Uridine | cytosol | 3.1.3.5 | (b4374_missing or b2744_missing or DKZ31_05195) or DKZ31_10715 | -
Uridine kinase  ATPUridine | ATP + Uridine => ADP + H+ + UMP | cytosol | 2.7.1.213, 2.7.1.48 | DKZ31_03700 | -
UMP kinase | ATP + UMP => ADP + UDP | cytosol | 2.7.4.14, 2.7.4.22, 2.7.4.4 | DKZ31_00490 or DKZ31_07610 | -
Uridine kinase (GTP:Uridine) | GTP + Uridine => GDP + H+ + UMP | cytosol | 2.7.1.48 | DKZ31_03700 | -
Xanthine phosphoribosyltransferase | 5-Phospho-alpha-D-ribose 1-diphosphate + Xanthine => Diphosphate + Xanthosine 5'-phosphate | cytosol | 2.4.2.22, 2.4.2.8 | DKZ31_02000 | -
5'-nucleotidase (XMP) | H2O + Xanthosine 5'-phosphate => Phosphate + Xanthosine | cytosol | 3.1.3.5 | DKZ31_10715 | -
Xanthosine hydrolase | H2O + Xanthosine => D-Ribose + Xanthine | cytosol | 3.2.2.1 | DKZ31_11180 or lp_2825_missing or DKZ31_09705 | -
Cytidylate kinase (CMP) | ATP + CMP <=> ADP + CDP | cytosol | 2.7.4.14, 2.7.4.25 | DKZ31_00490 | -
Nucleoside-diphosphate kinase (ATP:CDP) | ATP + CDP <=> ADP + CTP | cytosol | 2.7.4.6 | DKZ31_09650 or (DKZ31_06040 or DKZ31_01925) | -
Nucleoside-triphosphatase (CTP) | CTP + H2O => CDP + H+ + Phosphate | cytosol | 3.6.1.15, 3.6.1.5 | DKZ31_07295 | -
Ribonucleoside-diphosphate reductase (CDP) | CDP + Reduced thioredoxin => DCDP + H2O + Oxidized thioredoxin | cytosol | 1.17.4.1 | DKZ31_03980 and DKZ31_03985 | -
Cytidylate kinase (dCMP) | ATP + DCMP <=> ADP + DCDP | cytosol | 2.7.4.13, 2.7.4.14, 2.7.4.25 | DKZ31_00490 | -
Nucleoside-diphosphate kinase (ATP:dCDP) | ATP + DCDP <=> ADP + DCTP | cytosol | 2.7.4.6 | DKZ31_01925 or DKZ31_06040 | -
Ribonucleoside-diphosphate reductase (CDP) (glutaredoxin) | CDP + Glutaredoxin (reduced) => DCDP + Glutaredoxin (oxidized) + H2O | cytosol | - | (DKZ31_03985 and DKZ31_03980 and b1064_missing) or (b0849_missing and DKZ31_03985 and DKZ31_03980) or (DKZ31_03985 and DKZ31_03980 and b3610_missing) or (DKZ31_03985 and DKZ31_03980 and b1654_missing) | -
Ribonucleoside triphosphate reductase  CTP | CTP + Reduced thioredoxin => DCTP + H2O + Oxidized thioredoxin | cytosol | 1.17.4.2 | ((LLMG_RS07755_missing or DKZ31_09185) or (DKZ31_02460 or DKZ31_09185)) or (DKZ31_09185 or DKZ31_09615 or DKZ31_02460) | -
Ribonucleoside-triphosphate reductase (CTP) (flavodoxin) | CTP + 2 Flavodoxin reduced + 2 H+ => DCTP + 2 Flavodoxin semi oxidized + H2O | cytosol | - | (b2895_missing and DKZ31_09185) or (DKZ31_09185 and b3924_missing and b0684_missing and DKZ31_09180) or (DKZ31_09185 and b3924_missing and b2895_missing and DKZ31_09180) or (b0684_missing and DKZ31_09185) | -
Deoxyadenylate kinase | ATP + DAMP <=> ADP + DADP | cytosol | 2.7.4.11, 2.7.4.13, 2.7.4.3 | DKZ31_01925 | -
Nucleoside-diphosphate kinase (ATP:dADP) | ATP + DADP <=> ADP + DATP | cytosol | 2.7.4.6 | DKZ31_01925 or DKZ31_06040 | -
Deoxyguanylate kinase (dGMP:ATP) | ATP + DGMP <=> ADP + DGDP | cytosol | 2.7.4.12, 2.7.4.13, 2.7.4.8 | DKZ31_07255 | -
Nucleoside-diphosphate kinase (ATP:dGDP) | ATP + DGDP <=> ADP + DGTP | cytosol | 2.7.4.6 | DKZ31_01925 or DKZ31_06040 | -
Malonic semialdehyde reductase | H+ + Malonate semialdehyde + NADPH => 3-Hydroxypropanoate + NADP+ | cytosol | 1.1.1.-, 1.1.1.298 | b1008_missing or DKZ31_03295 | -
Nucleoside-diphosphate kinase (ATP:GDP) | ATP + GDP <=> ADP + GTP | cytosol | 2.7.4.6 | DKZ31_09650 or (DKZ31_01925 or DKZ31_06040) | -
Nucleoside-diphosphate kinase (ATP:UDP) | ATP + UDP <=> ADP + UTP | cytosol | 2.7.4.6 | DKZ31_01925 or DKZ31_06040 | -
Ribonucleoside triphosphate reductase  UTP | Reduced thioredoxin + UTP => DUTP + H2O + Oxidized thioredoxin | cytosol | 1.17.4.2 | ((LLMG_RS07755_missing or DKZ31_09185) or (DKZ31_02460 or DKZ31_09185)) or (DKZ31_09185 or DKZ31_09615 or DKZ31_02460) | -
DUTP diphosphatase | DUTP + H2O => DUMP + H+ + Diphosphate | cytosol | 3.6.1.-, 3.6.1.23, 3.6.1.9 | LLMG_RS04195_missing or DKZ31_04105 | -
5'-nucleotidase (dUMP) | DUMP + H2O => Deoxyuridine + Phosphate | cytosol | 3.1.3.5, 3.1.3.89 | DKZ31_10715 | -
Deoxyuridine kinase (ATP:Deoxyuridine) | ATP + Deoxyuridine => ADP + DUMP + H+ | cytosol | 2.7.1.145, 2.7.1.21 | DKZ31_06820 | -
Thymidylate synthase | DUMP + 5,10-Methylenetetrahydrofolate => 7,8-Dihydrofolate + DTMP | cytosol | 2.1.1.45 | DKZ31_00525 | -
DTMP kinase | ATP + DTMP <=> ADP + DTDP | cytosol | 2.7.4.12, 2.7.4.13, 2.7.4.9 | DKZ31_03940 | -
Nucleoside-diphosphate kinase (ATP:dTDP) | ATP + DTDP <=> ADP + DTTP | cytosol | 2.7.4.6 | DKZ31_01925 or DKZ31_06040 | -
5'-nucleotidase (dTMP) | DTMP + H2O => Phosphate + Thymidine | cytosol | 3.1.3.35, 3.1.3.5, 3.1.3.89 | DKZ31_10715 | -
Thymidine kinase (ATP:thymidine) | ATP + Thymidine => ADP + DTMP + H+ | cytosol | 2.7.1.145, 2.7.1.21 | DKZ31_06820 | -
Uridylate kinase (dUMP) | ATP + DUMP => ADP + DUDP | cytosol | 2.7.4.13, 2.7.4.4, 2.7.4.9 | DKZ31_07610 or DKZ31_00490 | -
Nucleoside-diphosphate kinase (ATP:dUDP) | ATP + DUDP <=> ADP + DUTP | cytosol | 2.7.4.6 | DKZ31_01925 or DKZ31_06040 | -
Ribonucleoside-triphosphate reductase (UTP) (flavodoxin) | 2 Flavodoxin reduced + 2 H+ + UTP => DUTP + 2 Flavodoxin semi oxidized + H2O | cytosol | - | (b0684_missing and DKZ31_09185) or (DKZ31_09185 and b3924_missing and b0684_missing and DKZ31_09180) or (DKZ31_09185 and b3924_missing and b2895_missing and DKZ31_09180) or (b2895_missing and DKZ31_09185) | -
Nicotinate-nucleotide adenylyltransferase | ATP + H+ + Nicotinate D-ribonucleotide => Deamino-NAD+ + Diphosphate | cytosol | 2.7.7.1, 2.7.7.18 | LLMG_RS01240_missing or DKZ31_03800 | -
5'-nucleotidase (dCMP) | DCMP + H2O => Deoxycytidine + Phosphate | cytosol | 3.1.3.5, 3.1.3.89 | DKZ31_10715 | -
deoxycytidine deaminase | Deoxycytidine + H2O + H+ => Deoxyuridine + Ammonium | cytosol | 3.5.4.5 | DKZ31_03220 | -
5'-nucleotidase (CMP) | CMP + H2O => Cytidine + Phosphate | cytosol | 3.1.3.5, 3.1.3.91 | (b2744_missing or DKZ31_05195) or DKZ31_10715 | -
cytidine deaminase | Cytidine + H2O + H+ => Ammonium + Uridine | cytosol | 3.5.4.5 | DKZ31_03220 | -
ATP:cytidine 5'-phosphotransferase | ATP + Cytidine => ADP + CMP + H+ | cytosol | 2.7.1.213, 2.7.1.48 | DKZ31_03700 | -
Cytidine kinase (GTP) | Cytidine + GTP => CMP + GDP + H+ | cytosol | 2.7.1.213, 2.7.1.48 | DKZ31_03700 | -
5'-nucleotidase (dAMP) | DAMP + H2O => Deoxyadenosine + Phosphate | cytosol | 3.1.3.5, 3.1.3.89 | DKZ31_10715 | -
Deoxyadenosine deaminase | Deoxyadenosine + H2O + H+ => Deoxyinosine + Ammonium | cytosol | 3.5.4.4 | DKZ31_03970 | -
5'-nucleotidase (AMP) | AMP + H2O => Adenosine + Phosphate | cytosol | 3.1.3.5 | (b3399_missing or b2744_missing or b2361_missing or DKZ31_05195) or DKZ31_10715 | -
Adenosine deaminase | Adenosine + H2O + H+ => Inosine + Ammonium | cytosol | 3.5.4.4 | DKZ31_03970 or LLMG_RS01565_missing | -
Adenosine kinase | Adenosine + ATP => ADP + AMP + H+ | cytosol | 2.7.1.20, 2.7.1.74 | DKZ31_01925 | -
5'-nucleotidase (dGMP) | DGMP + H2O => Deoxyguanosine + Phosphate | cytosol | 3.1.3.5, 3.1.3.89 | DKZ31_10715 | -
Nucleoside-triphosphatase (ITP) | H2O + ITP => H+ + IDP + Phosphate | cytosol | 3.6.1.-, 3.6.1.5 | DKZ31_07295 or b4394_missing | -
Nucleoside-triphosphatase (GTP) | GTP + H2O => GDP + H+ + Phosphate | cytosol | 3.6.1.15, 3.6.1.5, 3.6.5.1, 3.6.5.2, 3.6.5.3, 3.6.5.4, 3.6.5.5, 3.6.5.6 | b3590_missing or b2918_missing or b4352_missing or DKZ31_07295 or b2727_missing or b2173_missing or DKZ31_10450 | -
Nucleoside triphosphate pyrophosphorylase (ditp) | DITP(4-) + H2O => DIMP + H+ + Diphosphate | cytosol | 3.6.1.-, 3.6.1.66 | DKZ31_05090 | -
Nucleoside triphosphate pyrophosphorylase (xtp) | H2O + XTP => H+ + Diphosphate + Xanthosine 5'-phosphate | cytosol | 3.6.1.-, 3.6.1.66 | DKZ31_05090 | -
Nucleoside triphosphate pyrophosphorylase (itp) | H2O + ITP => H+ + IMP + Diphosphate | cytosol | 3.6.1.-, 3.6.1.8, 3.6.1.9 | DKZ31_05090 | -
Ribonucleoside-diphosphate reductase (ADP) | ADP + Reduced thioredoxin => DADP + H2O + Oxidized thioredoxin | cytosol | 1.17.4.1 | (DKZ31_03985 and DKZ31_03980 and DKZ31_05075) or (DKZ31_03985 and DKZ31_03980 and DKZ31_03885) or (DKZ31_03985 and DKZ31_03980 and DKZ31_02780) | -
Ribonucleoside-diphosphate reductase (ADP) (glutaredoxin) | ADP + Glutaredoxin (reduced) => DADP + Glutaredoxin (oxidized) + H2O | cytosol | - | (b0849_missing and DKZ31_03985 and DKZ31_03980) or (DKZ31_03985 and DKZ31_03980 and b1064_missing) or (DKZ31_03985 and DKZ31_03980 and b3610_missing) or (DKZ31_03985 and DKZ31_03980 and b1654_missing) | -
Ribonucleoside-diphosphate reductase (GDP) | GDP + Reduced thioredoxin => DGDP + H2O + Oxidized thioredoxin | cytosol | 1.17.4.1 | DKZ31_03980 and DKZ31_03985 | -
Ribonucleoside-diphosphate reductase (GDP) (glutaredoxin) | GDP + Glutaredoxin (reduced) => DGDP + Glutaredoxin (oxidized) + H2O | cytosol | - | (DKZ31_03985 and DKZ31_03980 and b1654_missing) or (b0849_missing and DKZ31_03985 and DKZ31_03980) or (DKZ31_03985 and DKZ31_03980 and b1064_missing) or (DKZ31_03985 and DKZ31_03980 and b3610_missing) | -
Ribonucleoside-diphosphate reductase (UDP) | Reduced thioredoxin + UDP => DUDP + H2O + Oxidized thioredoxin | cytosol | 1.17.4.1 | (DKZ31_03985 and DKZ31_03980 and DKZ31_05075) or (DKZ31_03985 and DKZ31_03980 and DKZ31_03885) or (DKZ31_03985 and DKZ31_03980 and DKZ31_02780) | -
Ribonucleoside-diphosphate reductase (UDP) (glutaredoxin) | Glutaredoxin (reduced) + UDP => DUDP + Glutaredoxin (oxidized) + H2O | cytosol | - | (DKZ31_03985 and DKZ31_03980 and b1654_missing) or (b0849_missing and DKZ31_03985 and DKZ31_03980) or (DKZ31_03985 and DKZ31_03980 and b3610_missing) or (DKZ31_03985 and DKZ31_03980 and b1064_missing) | -
Ribonucleoside triphosphate reductase  ATP | ATP + Reduced thioredoxin => DATP + H2O + Oxidized thioredoxin | cytosol | 1.17.4.2 | ((LLMG_RS07755_missing or DKZ31_09185) or (DKZ31_02460 or DKZ31_09185)) or (DKZ31_09185 or DKZ31_09615 or DKZ31_02460) | -
Ribonucleoside-triphosphate reductase (ATP) (flavodoxin) | ATP + 2 Flavodoxin reduced + 2 H+ => DATP + 2 Flavodoxin semi oxidized + H2O | cytosol | - | (b0684_missing and DKZ31_09185) or (DKZ31_09185 and b3924_missing and b0684_missing and DKZ31_09180) or (DKZ31_09185 and b3924_missing and b2895_missing and DKZ31_09180) or (b2895_missing and DKZ31_09185) | -
Ribonucleoside triphosphate reductase  GTP | GTP + Reduced thioredoxin => DGTP + H2O + Oxidized thioredoxin | cytosol | 1.17.4.2 | ((LLMG_RS07755_missing or DKZ31_09185) or (DKZ31_02460 or DKZ31_09185)) or (DKZ31_09185 or DKZ31_09615 or DKZ31_02460) | -
Ribonucleoside-triphosphate reductase (GTP) (flavodoxin) | 2 Flavodoxin reduced + GTP + 2 H+ => DGTP + 2 Flavodoxin semi oxidized + H2O | cytosol | - | (DKZ31_09185 and b3924_missing and b0684_missing and DKZ31_09180) or (DKZ31_09185 and b3924_missing and b2895_missing and DKZ31_09180) or (b2895_missing and DKZ31_09185) or (b0684_missing and DKZ31_09185) | -

Genes: DKZ31_03970, LLMG_RS01565_missing, DKZ31_01925, DKZ31_03005, LLMG_RS10755_missing, lp_1790_missing, lp_2762_missing, DKZ31_07480, DKZ31_09410, DKZ31_08680, DKZ31_11300, DKZ31_09390, DKZ31_10570, DKZ31_03220, DKZ31_03700, DKZ31_00490, DKZ31_07255, DKZ31_03940, DKZ31_09145, DKZ31_09150, DKZ31_06820, DKZ31_05650, DKZ31_05655, LLMG_RS04195_missing, DKZ31_04105, DKZ31_09070, LLMG_RS05050_missing, b0238_missing, DKZ31_11180, lp_2825_missing, DKZ31_09705, b1008_missing, DKZ31_03295, DKZ31_09650, DKZ31_06040, LLMG_RS01240_missing, DKZ31_03800, DKZ31_10715, b4374_missing, b2744_missing, DKZ31_05195, b3399_missing, b2361_missing, DKZ31_07295, b4394_missing, b3590_missing, b2918_missing, b4352_missing, b2727_missing, b2173_missing, DKZ31_10450, DKZ31_05090, b2407_missing, DKZ31_03985, DKZ31_03980, DKZ31_05075, DKZ31_03885, DKZ31_02780, b0849_missing, b1064_missing, b3610_missing, b1654_missing, LLMG_RS07755_missing, DKZ31_09185, DKZ31_02460, DKZ31_09615, b0684_missing, b3924_missing, DKZ31_09180, b2895_missing, DKZ31_00525, DKZ31_07610, DKZ31_06845, DKZ31_02000

Subsystem: Nucleotide Salvage Pathway